Microbial metabolism in diverse environments - Kwoniella dendrophila (part 2 of 2)
KEGG pathway kep01120
Organism: Kwoniella dendrophila (Eukaryotes > Fungi > Basidiomycetes > Tremellomycetes)
The steps and any description are KEGG's general ones. This genome's genes are matched to them by orthology.

[Further reactions]
* 4-Aminobutanoate <=> Succinate semialdehyde. 4-Aminobutanoate + 2-Oxoglutarate <=> Succinate semialdehyde + L-Glutamate (R01648, EC 2.6.1.19). Catalysed by 4-aminobutyrate aminotransferase: L201_001021 (91091693), L201_001935 (91092607); 4-aminobutyrate aminotransferase / (S)-3-amino-2-methylpropionate transaminase: L201_007932 (91098600).
* L-Glutamate <=> L-Glutamyl-tRNA(Glu). tRNA(Glu) + L-Glutamate + ATP <=> L-Glutamyl-tRNA(Glu) + Diphosphate + AMP (R05578, EC 6.1.1.17). Catalysed by glutamyl-tRNA synthetase: L201_000757 (91091429), L201_006020 (91096690).
* 5-Aminolevulinate <=> Porphobilinogen. 2 5-Aminolevulinate <=> Porphobilinogen + 2 H2O (R00036, EC 4.2.1.24). Catalysed by porphobilinogen synthase: L201_004117 (91094787).
* Porphobilinogen <=> Hydroxymethylbilane. 4 Porphobilinogen + H2O <=> Hydroxymethylbilane + 4 Ammonia (R00084, EC 2.5.1.61). Catalysed by hydroxymethylbilane synthase: L201_001171 (91091843).
* Hydroxymethylbilane <=> Uroporphyrinogen III. Hydroxymethylbilane <=> Uroporphyrinogen III + H2O (R03165, EC 4.2.1.75). Catalysed by uroporphyrinogen-III synthase: L201_000400 (91091072).
* Uroporphyrinogen III <=> Precorrin 2. 2 S-Adenosyl-L-methionine + Uroporphyrinogen III <=> 2 S-Adenosyl-L-homocysteine + Precorrin 2 (R03194, EC 2.1.1.107). Catalysed by uroporphyrin-III C-methyltransferase: L201_007581 (91098249).
* Precorrin 2 <=> Sirohydrochlorin. Precorrin 2 + NAD+ <=> Sirohydrochlorin + NADH + H+ (R03947, EC 1.3.1.76). Catalysed by precorrin-2 dehydrogenase / sirohydrochlorin ferrochelatase: L201_006068 (91096738).
* Isocitrate <=> Glyoxylate. Isocitrate <=> Succinate + Glyoxylate (R00479, EC 4.1.3.1). Catalysed by isocitrate/methylisocitrate lyase: L201_000356 (91091028), L201_004914 (91095584).
* Isocitrate <=> 2-Oxoglutarate. Isocitrate + NAD+ <=> 2-Oxoglutarate + CO2 + NADH + H+ (R00709, EC 1.1.1.41). Catalysed by isocitrate dehydrogenase (NAD+): L201_001583 (91092255), L201_005095 (91095765).
* D-Fructose 6-phosphate <=> D-Erythrose 4-phosphate. D-Fructose 6-phosphate + Orthophosphate <=> Acetyl phosphate + D-Erythrose 4-phosphate + H2O (R00761, EC 4.1.2.22). Catalysed by xylulose-5-phosphate/fructose-6-phosphate phosphoketolase: L201_005602 (91096272), L201_006375 (91097044).
* D-Ribose 5-phosphate <=> 5-Phospho-alpha-D-ribose 1-diphosphate. ATP + D-Ribose 5-phosphate <=> AMP + 5-Phospho-alpha-D-ribose 1-diphosphate (R01049, EC 2.7.6.1). Catalysed by ribose-phosphate pyrophosphokinase: L201_000891 (91091563), L201_005560 (91096230).
* L-Pipecolate <=> (S)-2,3,4,5-Tetrahydropyridine-2-carboxylate. L-Pipecolate + Oxygen <=> (S)-2,3,4,5-Tetrahydropyridine-2-carboxylate + Hydrogen peroxide (R02204, EC 1.5.3.7). Catalysed by sarcosine oxidase / L-pipecolate oxidase: L201_000531 (91091203), L201_002343 (91093015), L201_003761 (91094431), L201_003824 (91094494), L201_003826 (91094496), L201_003848 (91094518), L201_004065 (91094735), L201_004533 (91095203).
* L-2-Aminoadipate 6-semialdehyde <=> L-2-Aminoadipate. L-2-Aminoadipate 6-semialdehyde + NAD+ + H2O <=> L-2-Aminoadipate + NADH + H+ (R03102, EC 1.2.1.31). Catalysed by aldehyde dehydrogenase family 7 member A1: L201_007076.
* L-2-Aminoadipate 6-semialdehyde <=> L-2-Aminoadipate. L-2-Aminoadipate 6-semialdehyde + NADP+ + H2O <=> L-2-Aminoadipate + NADPH + H+ (R03103, EC 1.2.1.31). Catalysed by aldehyde dehydrogenase family 7 member A1: L201_007076.
* Hydrogen sulfide + O-Acetyl-L-serine <=> Acetate + L-Cysteine. O-Acetyl-L-serine + Hydrogen sulfide <=> L-Cysteine + Acetate (R00897, EC 2.5.1.47). Catalysed by cysteine synthase: L201_002629 (91093301), L201_007627 (91098295).
* L-Serine <=> 5,10-Methylenetetrahydromethanopterin. L-Serine + 5,6,7,8-Tetrahydromethanopterin <=> 5,10-Methylenetetrahydromethanopterin + Glycine + H2O (R09099, EC 2.1.2.1). Catalysed by glycine hydroxymethyltransferase: L201_001822.
* 2-Phospho-D-glycerate <=> 3-Phospho-D-glycerate (R01518, EC 5.4.2.12). Catalysed by 2,3-bisphosphoglycerate-independent phosphoglycerate mutase: L201_000662 (91091334).
* alpha-D-Glucose 6-phosphate <=> beta-D-Fructose 6-phosphate (R02740, EC 5.3.1.9). Catalysed by glucose-6-phosphate isomerase: L201_004796.
* 3-Fumarylpyruvate <=> Fumarate + Pyruvate. 3-Fumarylpyruvate + H2O <=> Fumarate + Pyruvate (R01085, EC 3.7.1.5). Catalysed by acylpyruvate hydrolase: L201_000528 (91091200), L201_003662 (91094332).
* S-(Hydroxymethyl)glutathione <=> S-Formylglutathione. S-(Hydroxymethyl)glutathione + NAD+ <=> S-Formylglutathione + NADH + H+ (R06983, EC 1.1.1.284). Catalysed by S-(hydroxymethyl)glutathione dehydrogenase / alcohol dehydrogenase: L201_004591 (91095261).
* S-Formylglutathione <=> Formate. S-Formylglutathione + H2O <=> Formate + Glutathione (R00527, EC 3.1.2.12). Catalysed by S-formylglutathione hydrolase: L201_001291 (91091963).
* 5-Methyltetrahydrofolate <=> 5,10-Methylenetetrahydrofolate. 5-Methyltetrahydrofolate + NADP+ <=> 5,10-Methylenetetrahydrofolate + NADPH + H+ (R01224, EC 1.5.1.53). Catalysed by methylenetetrahydrofolate reductase (NADPH): L201_004039 (91094709), L201_007124 (91097793).
* D-Gluconic acid <=> 6-Phospho-D-gluconate. ATP + D-Gluconic acid <=> ADP + 6-Phospho-D-gluconate (R01737, EC 2.7.1.12). Catalysed by gluconokinase: L201_001955 (91092627).
* 2-Dehydro-3-deoxy-D-gluconate <=> (4S)-4,6-Dihydroxy-2,5-dioxohexanoate. 2-Dehydro-3-deoxy-D-gluconate + NAD+ <=> (4S)-4,6-Dihydroxy-2,5-dioxohexanoate + NADH + H+ (R01542, EC 1.1.1.127). Catalysed by 2-dehydro-3-deoxy-D-gluconate 5-dehydrogenase: L201_004427 (91095097).
* L-Aspartate 4-semialdehyde <=> (2S,4S)-4-Hydroxy-2,3,4,5-tetrahydrodipicolinate. L-Aspartate 4-semialdehyde + Pyruvate <=> (2S,4S)-4-Hydroxy-2,3,4,5-tetrahydrodipicolinate + H2O (R10147, EC 4.3.3.7). Catalysed by 4-hydroxy-tetrahydrodipicolinate synthase: L201_004845 (91095515).
* (S)-Allantoin <=> Allantoate. (S)-Allantoin + H2O <=> Allantoate (R02425, EC 3.5.2.5). Catalysed by allantoinase: L201_001893 (91092565).
* Urea <=> Cyanamide. Urea <=> Cyanamide + H2O (R00778, EC 4.2.1.69). Catalysed by cyanamide hydratase: L201_007982 (91098650).
* Urea <=> HCO3- + Ammonia. Urea + 2 H2O <=> HCO3- + 2 Ammonia (R13420, EC 3.5.1.5). Catalysed by urease: L201_002547 (91093219).
* Ammonia <=> L-Glutamine. ATP + L-Glutamate + Ammonia <=> ADP + Orthophosphate + L-Glutamine (R00253, EC 6.3.1.2). Catalysed by glutamine synthetase: L201_005080 (91095750), L201_007145 (91097814).
* Acrylic acid <=> Acrylamide. Acrylic acid + Ammonia <=> Acrylamide + H2O (R05551, EC 3.5.1.4). Catalysed by amidase: L201_002320 (91092992), L201_003833 (91094503).
* 3'-Phosphoadenylyl sulfate <=> Adenylyl sulfate. 3'-Phosphoadenylyl sulfate + H2O <=> Adenylyl sulfate + Orthophosphate (R00508, EC 3.1.3.7). Catalysed by 3'(2'), 5'-bisphosphate nucleotidase: L201_004154 (91094824).
* O-Succinyl-L-homoserine + Hydrogen sulfide <=> L-Homocysteine + Succinate (R01288, EC 2.5.1.48). Catalysed by cystathionine gamma-synthase: L201_002691 (91093363).
* Hydrogen sulfide <=> S-Sulfanylglutathione. Hydrogen sulfide + Glutathione + Quinone <=> S-Sulfanylglutathione + Hydroquinone (R11929, EC 1.8.5.8). Catalysed by eukaryotic sulfide quinone oxidoreductase: L201_000505 (91091177).
* Methanol <=> Formaldehyde. Methanol + Oxygen <=> Formaldehyde + Hydrogen peroxide (R00608, EC 1.1.3.13). Catalysed by alcohol oxidase: L201_004565 (91095235).
* Thiosulfate <=> Sulfite. Thiosulfate + Cyanide ion <=> Sulfite + Thiocyanate (R01931, EC 2.8.1.1). Catalysed by thiosulfate/3-mercaptopyruvate sulfurtransferase: L201_003395 (91094065).
* D-Glucose 1-phosphate <=> UDP-glucose. UTP + D-Glucose 1-phosphate <=> Diphosphate + UDP-glucose (R00289, EC 2.7.7.9). Catalysed by UTP--glucose-1-phosphate uridylyltransferase: L201_001084 (91091756).
* UDP-glucose <=> UDP-glucuronate. UDP-glucose + H2O + 2 NAD+ <=> UDP-glucuronate + 2 NADH + 2 H+ (R00286, EC 1.1.1.22). Catalysed by UDPglucose 6-dehydrogenase: L201_007588 (91098256).
* Ethanol <=> Acetaldehyde. Ethanol + NADP+ <=> Acetaldehyde + NADPH + H+ (R00746, EC 1.1.1.2). Catalysed by alcohol dehydrogenase (NADP+): L201_001845 (91092517), L201_002910 (91093581), L201_003566 (91094236), L201_007543 (91098211).
* Ethanol <=> Acetaldehyde. Ethanol + NAD+ <=> Acetaldehyde + NADH + H+ (R00754, EC 1.1.1.1). Catalysed by S-(hydroxymethyl)glutathione dehydrogenase / alcohol dehydrogenase: L201_004591.
* D-Fructose 1-phosphate <=> Glycerone phosphate. D-Fructose 1-phosphate <=> Glycerone phosphate + D-Glyceraldehyde (R02568, EC 4.1.2.13). Catalysed by fructose-bisphosphate aldolase, class II: L201_000091, L201_007296.
* alpha-D-Glucose <=> beta-D-Glucose (R01602, EC 5.1.3.3). Catalysed by aldose 1-epimerase: L201_004568 (91095238), L201_005877 (91096547).
* D-Glucono-1,5-lactone <=> D-Gluconic acid. D-Glucono-1,5-lactone + H2O <=> D-Gluconic acid (R01519, EC 3.1.1.17). Catalysed by gluconolactonase: L201_000638 (91091310), L201_001651 (91092323).
* beta-D-Glucose <=> beta-D-Glucose 6-phosphate. ATP + beta-D-Glucose <=> ADP + beta-D-Glucose 6-phosphate (R01600, EC 2.7.1.1). Catalysed by hexokinase: L201_002480 (91093152), L201_004920 (91095590).
* alpha-D-Glucose <=> alpha-D-Glucose 6-phosphate. ATP + alpha-D-Glucose <=> ADP + alpha-D-Glucose 6-phosphate (R01786, EC 2.7.1.1). Catalysed by hexokinase: L201_002480, L201_004920.
* D-Glucose 1-phosphate <=> alpha-D-Glucose 6-phosphate (R00959, EC 5.4.2.2). Catalysed by phosphoglucomutase: L201_003271 (91093941).
* myo-Inositol <=> 2,4,6/3,5-Pentahydroxycyclohexanone. myo-Inositol + NAD+ <=> 2,4,6/3,5-Pentahydroxycyclohexanone + NADH + H+ (R01183, EC 1.1.1.18). Catalysed by myo-inositol 2-dehydrogenase / D-chiro-inositol 1-dehydrogenase: L201_002325 (91092997).
* Pyridoxine <=> Pyridoxal. Pyridoxine + NADP+ <=> Pyridoxal + NADPH + H+ (R01708, EC 1.1.1.65). Catalysed by pyridoxine 4-dehydrogenase: L201_004010 (91094680).
* Pyridoxamine <=> Pyridoxal. Pyridoxamine + H2O + Oxygen <=> Pyridoxal + Ammonia + Hydrogen peroxide (R01710, EC 1.4.3.5). Catalysed by pyridoxamine 5'-phosphate oxidase: L201_001657 (91092329), L201_002517 (91093189).
* Pyridoxine <=> Pyridoxal. Pyridoxine + Oxygen <=> Pyridoxal + Hydrogen peroxide (R01711, EC 1.4.3.5). Catalysed by pyridoxamine 5'-phosphate oxidase: L201_001657, L201_002517.
* L-Homoserine <=> O-Phospho-L-homoserine. ATP + L-Homoserine <=> ADP + O-Phospho-L-homoserine (R01771, EC 2.7.1.39). Catalysed by homoserine kinase: L201_003155 (91093825).
* O-Phospho-L-homoserine <=> L-Threonine. O-Phospho-L-homoserine + H2O <=> L-Threonine + Orthophosphate (R01466, EC 4.2.3.1). Catalysed by threonine synthase: L201_000132 (91090804).
* L-Threonine <=> Glycine. L-Threonine <=> Glycine + Acetaldehyde (R00751, EC 4.1.2.48). Catalysed by threonine aldolase: L201_001036 (91091708).
* L-Homoserine <=> L-Aspartate 4-semialdehyde. L-Homoserine + NAD+ <=> L-Aspartate 4-semialdehyde + NADH + H+ (R01773, EC 1.1.1.3). Catalysed by homoserine dehydrogenase: L201_001587 (91092259).
* L-Homoserine <=> L-Aspartate 4-semialdehyde. L-Homoserine + NADP+ <=> L-Aspartate 4-semialdehyde + NADPH + H+ (R01775, EC 1.1.1.3). Catalysed by homoserine dehydrogenase: L201_001587.
* L-Homoserine <=> O-Succinyl-L-homoserine. Succinyl-CoA + L-Homoserine <=> CoA + O-Succinyl-L-homoserine (R01777, EC 2.3.1.46). Catalysed by homoserine O-acetyltransferase/O-succinyltransferase: L201_004079 (91094749).
* Pectate <=> Digalacturonate. Pectate + H2O <=> Digalacturonate + Pectate (R02360, EC 3.2.1.15). Catalysed by polygalacturonase: L201_003005 (91093676).
* Digalacturonate <=> D-Galacturonate. Digalacturonate + H2O <=> 2 D-Galacturonate (R07413, EC 3.2.1.67). Catalysed by galacturan 1,4-alpha-galacturonidase: L201_000090 (91090762), L201_001267 (91091939).
* L-Rhamnofuranose <=> L-Rhamnono-1,4-lactone. L-Rhamnofuranose + NAD+ <=> L-Rhamnono-1,4-lactone + NADH + H+ (R03942, EC 1.1.1.173). Catalysed by L-rhamnose 1-dehydrogenase: L201_004602 (91095272).
* L-Rhamnonate <=> 2-Dehydro-3-deoxy-L-rhamnonate. L-Rhamnonate <=> 2-Dehydro-3-deoxy-L-rhamnonate + H2O (R03774, EC 4.2.1.90). Catalysed by L-rhamnonate dehydratase: L201_004603 (91095273).
* epsilon-Caprolactone <=> 6-Hydroxyhexanoic acid. epsilon-Caprolactone + H2O <=> 6-Hydroxyhexanoic acid (R03751, EC 3.1.1.17). Catalysed by gluconolactonase: L201_000638, L201_001651.
* 6-Hydroxyhexanoic acid <=> Adipate semialdehyde. 6-Hydroxyhexanoic acid + NADP+ <=> Adipate semialdehyde + NADPH + H+ (R05231, EC 1.1.1.2). Catalysed by alcohol dehydrogenase (NADP+): L201_001845, L201_002910, L201_003566, L201_007543.
* 4-Nitrophenyl phosphate <=> 4-Nitrophenol. 4-Nitrophenyl phosphate + H2O <=> 4-Nitrophenol + Orthophosphate (R03024, EC 3.1.3.41). Catalysed by 4-nitrophenyl phosphatase: L201_004673 (91095343).
* D-Allose 6-phosphate <=> D-Allulose 6-phosphate (R09030, EC 5.3.1.6). Catalysed by ribose 5-phosphate isomerase B: L201_007301.
* 3-Hydroxy-3-(4-methylpent-3-en-1-yl)glutaryl-CoA <=> 7-Methyl-3-oxo-6-octenoyl-CoA. 3-Hydroxy-3-(4-methylpent-3-en-1-yl)glutaryl-CoA <=> 7-Methyl-3-oxo-6-octenoyl-CoA + Acetate (R08090, EC 4.1.3.4). Catalysed by hydroxymethylglutaryl-CoA lyase: L201_003105 (91093776).
* 3-Hydroxy-5-methylhex-4-enoyl-CoA <=> 5-Methyl-3-oxo-4-hexenoyl-CoA. 3-Hydroxy-5-methylhex-4-enoyl-CoA + NAD+ <=> 5-Methyl-3-oxo-4-hexenoyl-CoA + NADH + H+ (R08094, EC 1.1.1.35). Catalysed by 3-hydroxyacyl-CoA dehydrogenase: L201_002328, L201_006687.
* O-Phospho-L-serine <=> 3-Phosphonooxypyruvate. O-Phospho-L-serine + 2-Oxoglutarate <=> 3-Phosphonooxypyruvate + L-Glutamate (R04173, EC 2.6.1.52). Catalysed by phosphoserine aminotransferase: L201_002977 (91093648).
* Protoanemonin <=> cis-Acetylacrylate. Protoanemonin + H2O <=> cis-Acetylacrylate (R05510, EC 3.1.1.45). Catalysed by carboxymethylenebutenolidase: L201_007207 (91097876).
* cis-4-Carboxymethylenebut-2-en-4-olide <=> 2-Maleylacetate. cis-4-Carboxymethylenebut-2-en-4-olide + H2O <=> 2-Maleylacetate (R03893, EC 3.1.1.45). Catalysed by carboxymethylenebutenolidase: L201_007207.
* Chloroacetaldehyde <=> Chloroacetic acid. Chloroacetaldehyde + NAD+ + H2O <=> Chloroacetic acid + NADH + H+ (R05286, EC 1.2.1.3). Catalysed by aldehyde dehydrogenase (NAD+): L201_003827, L201_006349, L201_007487.
* Chloroacetic acid <=> Glycolate. Chloroacetic acid + H2O <=> Glycolate + Hydrochloric acid (R05287, EC 3.8.1.2). Catalysed by 2-haloacid dehalogenase: L201_001934 (91092606), L201_003238 (91093908).
* trans-3-Chloro-2-propene-1-ol <=> trans-3-Chloroallyl aldehyde. trans-3-Chloro-2-propene-1-ol + NAD+ <=> trans-3-Chloroallyl aldehyde + NADH + H+ (R05233, EC 1.1.1.1). Catalysed by S-(hydroxymethyl)glutathione dehydrogenase / alcohol dehydrogenase: L201_004591.
* trans-3-Chloroallyl aldehyde <=> trans-3-Chloroacrylic acid. trans-3-Chloroallyl aldehyde + H2O <=> trans-3-Chloroacrylic acid + 2 H+ (R05237, EC 1.2.1.3). Catalysed by aldehyde dehydrogenase (NAD+): L201_003827, L201_006349, L201_007487.
* cis-3-Chloro-2-propene-1-ol <=> cis-3-Chloroallyl aldehyde. cis-3-Chloro-2-propene-1-ol + NAD+ <=> cis-3-Chloroallyl aldehyde + NADH + H+ (R05234, EC 1.1.1.1). Catalysed by S-(hydroxymethyl)glutathione dehydrogenase / alcohol dehydrogenase: L201_004591.
* cis-3-Chloroallyl aldehyde <=> cis-3-Chloroacrylic acid. cis-3-Chloroallyl aldehyde + H2O <=> cis-3-Chloroacrylic acid + 2 H+ (R05238, EC 1.2.1.3). Catalysed by aldehyde dehydrogenase (NAD+): L201_003827, L201_006349, L201_007487.
* 2,4-Dichlorophenoxyacetate <=> 2,4-Dichlorophenol. 2,4-Dichlorophenoxyacetate + 2-Oxoglutarate + Oxygen <=> 2,4-Dichlorophenol + Glyoxylate + Succinate + CO2 (R05419, EC 1.14.11.-). Catalysed by 2,4-dichlorophenoxyacetate dioxygenase: L201_006434 (91097103).
* 4-Chlorophenoxyacetate <=> 4-Chlorophenol. 4-Chlorophenoxyacetate + 2-Oxoglutarate + Oxygen <=> 4-Chlorophenol + Glyoxylate + Succinate + CO2 (R05493, EC 1.14.11.-). Catalysed by 2,4-dichlorophenoxyacetate dioxygenase: L201_006434.
* cis-2-Chloro-4-carboxymethylenebut-2-en-1,4-olide <=> 2-Chloromaleylacetate. cis-2-Chloro-4-carboxymethylenebut-2-en-1,4-olide + H2O <=> 2-Chloromaleylacetate (R05511, EC 3.1.1.45). Catalysed by carboxymethylenebutenolidase: L201_007207.
* trans-4-Carboxymethylenebut-2-en-4-olide <=> 2-Maleylacetate. trans-4-Carboxymethylenebut-2-en-4-olide + H2O <=> 2-Maleylacetate (R06838, EC 3.1.1.45). Catalysed by carboxymethylenebutenolidase: L201_007207.
* 2,5-Dichloro-carboxymethylenebut-2-en-4-olide <=> 2,5-Dichloro-4-oxohex-2-enedioate. 2,5-Dichloro-carboxymethylenebut-2-en-4-olide + H2O <=> 2,5-Dichloro-4-oxohex-2-enedioate (R06835, EC 3.1.1.45). Catalysed by carboxymethylenebutenolidase: L201_007207.
* 1-Hydroxymethylnaphthalene <=> 1-Naphthaldehyde. 1-Hydroxymethylnaphthalene + NAD+ <=> 1-Naphthaldehyde + NADH + H+ (R06917, EC 1.1.1.1). Catalysed by S-(hydroxymethyl)glutathione dehydrogenase / alcohol dehydrogenase: L201_004591.
* (2-Naphthyl)methanol <=> 2-Naphthaldehyde. (2-Naphthyl)methanol + NAD+ <=> 2-Naphthaldehyde + NADH + H+ (R06927, EC 1.1.1.1). Catalysed by S-(hydroxymethyl)glutathione dehydrogenase / alcohol dehydrogenase: L201_004591.
* 2-Phenylacetamide <=> Phenylacetic acid. 2-Phenylacetamide + H2O <=> Phenylacetic acid + Ammonia (R02540, EC 3.5.1.4). Catalysed by amidase: L201_002320, L201_003833.
* Benzamide <=> Benzoate. Benzamide + H2O <=> Benzoate + Ammonia (R05590, EC 3.5.1.4). Catalysed by amidase: L201_002320, L201_003833.
* 5-Fluoromuconolactone <=> 2-Maleylacetate. 5-Fluoromuconolactone + H2O <=> 2-Maleylacetate + Hydrofluoric acid (R08120, EC 3.1.1.45). Catalysed by carboxymethylenebutenolidase: L201_007207.
* 4-Fluoromuconolactone <=> 2-Maleylacetate. 4-Fluoromuconolactone + H2O <=> 2-Maleylacetate + Hydrofluoric acid (R08121, EC 3.1.1.45). Catalysed by carboxymethylenebutenolidase: L201_007207.
* L-Fuconate <=> 2-Dehydro-3-deoxy-L-fuconate. L-Fuconate <=> 2-Dehydro-3-deoxy-L-fuconate + H2O (R03688, EC 4.2.1.68). Catalysed by L-fuconate dehydratase: L201_000150 (91090822).
* 2,3,5-Trichlorodienelactone <=> 2,3,5-Trichloromaleylacetate. 2,3,5-Trichlorodienelactone + H2O <=> 2,3,5-Trichloromaleylacetate (R09136, EC 3.1.1.45). Catalysed by carboxymethylenebutenolidase: L201_007207.
* 3-Chloro-2-methyldienelactone <=> 3-Chloro-2-methylmaleylacetate. 3-Chloro-2-methyldienelactone + H2O <=> 3-Chloro-2-methylmaleylacetate (R09220, EC 3.1.1.45). Catalysed by carboxymethylenebutenolidase: L201_007207.
* 2-Chloro-5-methyl-cis-dienelactone <=> 2-Chloro-5-methylmaleylacetate. 2-Chloro-5-methyl-cis-dienelactone + H2O <=> 2-Chloro-5-methylmaleylacetate (R09222, EC 3.1.1.45). Catalysed by carboxymethylenebutenolidase: L201_007207.
* 1D-chiro-Inositol <=> 1-Keto-D-chiro-inositol. 1D-chiro-Inositol + NAD+ <=> 1-Keto-D-chiro-inositol + NADH + H+ (R09951, EC 1.1.1.369). Catalysed by myo-inositol 2-dehydrogenase / D-chiro-inositol 1-dehydrogenase: L201_002325.
* L-Rhamnose <=> L-Rhamnono-1,4-lactone. L-Rhamnose + NADP+ <=> L-Rhamnono-1,4-lactone + NADPH + H+ (R10788, EC 1.1.1.377, 1.1.1.378). Catalysed by L-rhamnose 1-dehydrogenase: L201_004602.
* L-Rhamnose <=> L-Rhamnono-1,4-lactone. L-Rhamnose + NAD+ <=> L-Rhamnono-1,4-lactone + NADH + H+ (R10995, EC 1.1.1.378). Catalysed by L-rhamnose 1-dehydrogenase: L201_004602.

[Other genes on the map]
* L201_004743 (91095413): L-glyceraldehyde reductase [K18107; EC 1.1.1.372]

[Modules complete in this genome]
* Formaldehyde assimilation, xylulose monophosphate pathway (M00344)
* Pentose phosphate pathway, oxidative phase, glucose-6P => ribulose-5P (M00006)
* Pentose phosphate pathway, non-oxidative phase, fructose-6P => ribose-5P (M00007)
* Assimilatory sulfate reduction, sulfate => H2S (M00176)
